Glycolysis / Gluconeogenesis in Hoylesella timonensis 4401737 = DSM 22865 = JCM 15640
Subsystem of 1122992.3 (emmamglass/bacterialvaginosis_interactions), a genome-scale metabolic model of Hoylesella timonensis 4401737 = DSM 22865 = JCM 15640. It holds 21 reactions and 29 genes.
The model file names no subsystems; reactions are grouped by the subsystem or pathway that their identifiers have in BiGG, VMH, KEGG or MetaCyc, so a group may be only a fragment of its pathway.
Identifiers like poc:NCTC13071_00856 are KEGG genes, often of other species, which seem to stand in for this genome's matching genes.

reaction | equation | compartment | EC | gene rule | PMID
rxn35519_c: ATP:oxaloacetate carboxy-lyase (transphosphorylating) | Oxaloacetate + ATP <=> CO2 + Phosphoenolpyruvate + ADP | cytosol | 4.1.1.49 | poc:NCTC13071_00856 | -
rxn35242_c: ATP:pyruvate 2-O-phosphotransferase | ADP + Phosphoenolpyruvate + H+ <=> ATP + Pyruvate | cytosol | 2.7.1.40 | peo:AS203_08800 | -
rxn35453_c: pyruvate synthase | 2 Oxidizedferredoxin + CoA + Pyruvate <=> Acetyl-CoA + 2 Reducedferredoxin + CO2 + H+ | cytosol | 1.2.7.-, 1.2.7.1 | peo:AS203_00305 or peo:AS203_04280 or peo:AS203_00300 | -
rxn37953_c: 14-3-2-protein | 2-Phospho-D-glycerate <=> H2O + Phosphoenolpyruvate | cytosol | 4.2.1.11 | pdt:Prede_0704 | -
rxn34185_c: Aldose 1-epimerase | D-Glucose <=> beta-D-Glucose | cytosol | 5.1.3.3 | peo:AS203_09170 or pdt:Prede_1731 | -
rxn33404_c: Glucokinase | ATP + beta-D-Glucose <=> beta-D-Glucose 6-phosphate + ADP + H+ | cytosol | 2.7.1.1, 2.7.1.2 | parc:CI960_06515 or pro:HMPREF0669_01079 or amt:Amet_4121 or myl:C3E77_01360 or poc:NCTC13071_01920 | -
rxn34220_c: Glucose-6-Phosphate Isomerase | D-glucose-6-phosphate <=> beta-D-Glucose 6-phosphate | cytosol | 5.1.3.15, 5.3.1.9 | poc:NCTC13071_00339 | -
rxn33486_c: Glucose-6-Phosphate Isomerase | beta-D-Glucose 6-phosphate <=> D-fructose-6-phosphate | cytosol | 5.3.1.9 | poc:NCTC13071_00339 | -
rxn33867_c: Phosphoglucomutase | Glucose-1-phosphate <=> D-glucose-6-phosphate | cytosol | 5.4.2.2, 5.4.2.5 | peo:AS203_07845 or salx:SALLE_v1c03860 | -
rxn31329_c: Enzyme N6-(Dihydrolipoyl)Lysine:Nad+ Oxidoreductase; Dihydrolipoyl Dehydrogenase | Dihydrolipoamide-E + NAD <=> Enzyme N6-(lipoyl)lysine + NADH + H+ | cytosol | 1.8.1.4 | peo:AS203_07195 | -
rxn35234_c: 2-Phospho-D-glycerate 2,3-phosphomutase | 3-Phosphoglycerate <=> 2-Phospho-D-glycerate | cytosol | 5.4.2.1, 5.4.2.11, 5.4.2.12 | pje:CRM71_00875 or pje:CRM71_12930 | -
rxn30338_c: Acetyl-Coa Synthetase | ATP + CoA + Acetate => PPi + AMP + Acetyl-CoA + H+ | cytosol | 6.2.1.1 | rch:RUM_09930 or pdt:Prede_0152 | -
rxn15095_c: Alpha-D-Glucose-1-Phosphate Phosphohydrolase | H2O + Glucose-1-phosphate => Phosphate + ALPHA-D-GLUCOSE | cytosol | 3.1.3.10 | pro:HMPREF0669_00989 | -
rxn38359_c: ATP:alpha-D-glucose 6-phosphotransferase | ATP + ALPHA-D-GLUCOSE <=> 6-O-phosphonato-alpha-D-glucopyranose + ADP + H+ | cytosol | 2.7.1.1, 2.7.1.2 | parc:CI960_06515 or pro:HMPREF0669_01079 or amt:Amet_4121 or myl:C3E77_01360 or poc:NCTC13071_01920 | -
rxn38399_c: RXN-6182 | 6-O-phosphonato-alpha-D-glucopyranose <=> 6-O-phosphonato-beta-D-fructofuranose | cytosol | 5.3.1.9 | poc:NCTC13071_00339 | -
rxn38004_c: 6-phosphofructokinase | ATP + 6-O-phosphonato-beta-D-fructofuranose <=> ADP + H+ + 1,6-di-O-phosphonato-beta-D-fructofuranose | cytosol | 2.7.1.11 | pdt:Prede_2642 | -
rxn38097_c: 1,6-Diphosphofructose aldolase | 1,6-di-O-phosphonato-beta-D-fructofuranose <=> Glycerone-phosphate + Glyceraldehyde3-phosphate | cytosol | 4.1.2.13 | peo:AS203_01630 | -
rxn33035_c: Triosephosphate Isomerase | Glyceraldehyde3-phosphate <=> Glycerone-phosphate | cytosol | 5.3.1.1 | pru:PRU_1860 or peo:AS203_08950 | -
rxn38113_c: 3-phosphoglyceraldehyde dehydrogenase | NAD + Phosphate + Glyceraldehyde3-phosphate <=> 1,3-Bisphospho-D-glycerate + NADH + H+ | cytosol | 1.2.1.12, 1.2.1.59 | pit:PIN17_A1294 | -
rxn38257_c: 3-PGK | ATP + 3-Phosphoglycerate <=> ADP + 1,3-Bisphospho-D-glycerate | cytosol | 2.7.2.3 | pje:CRM71_09505 | -
rxn30665_c: D-fructose 1,6-diphosphatase | H2O + 1,6-di-O-phosphonato-beta-D-fructofuranose <=> Phosphate + 6-O-phosphonato-beta-D-fructofuranose | cytosol | 3.1.3.11 | poc:NCTC13071_01588 | -